Ubiquinone and other terpenoid-quinone biosynthesis in Acetobacter pasteurianus IFO 3283-01
Subsystem of KBase model GCF_000010825.1, a genome-scale metabolic model of Acetobacter pasteurianus IFO 3283-01. It holds 12 reactions and 10 genes.
The model file names no subsystems; reactions are grouped by the subsystem or pathway that their identifiers have in BiGG, VMH, KEGG or MetaCyc, so a group may be only a fragment of its pathway.

1. solanesyl-diphosphate:4-hydroxybenzoate nonaprenyltransferase, EC 2.5.1.39
   4-Hydroxybenzoate + Solanesyl diphosphate ⇌ PPi + H+ + Nonaprenyl-4-hydroxybenzoate  (cytosol)
   Genes: APA01_RS08740

2. L-Tyrosine:2-oxoglutarate aminotransferase, EC 2.6.1.1, 2.6.1.5, 2.6.1.57
   2-Oxoglutarate + L-Tyrosine ⇌ L-Glutamate + p-hydroxyphenylpyruvate  (cytosol)
   Genes: (APA01_RS09930 and APA01_RS10835 and APA01_RS14505 and APA01_RS10555 and APA01_RS09925 and APA01_RS10970) or APA01_RS11730

3. all-trans-octaprenyl-diphosphate:4-hydroxybenzoate 3-octaprenyltransferase, EC 2.5.1.-, 2.5.1.39
   4-Hydroxybenzoate + Farnesylfarnesylgeraniol → PPi + H+ + 3-Octaprenyl-4-hydroxybenzoate  (cytosol)
   Genes: APA01_RS08740

4. 3-octaprenyl-4-hydroxybenzoate carboxy-lyase, EC 4.1.1.-
   H+ + 3-Octaprenyl-4-hydroxybenzoate → CO2 + 2-Octaprenylphenol  (cytosol)

5. S-adenosyl-L-methionine:3-(all-trans-octaprenyl)benzene-1,2-diol 2-O-methyltransferase, EC 2.1.1.222
   S-Adenosyl-L-methionine + 2-Octaprenyl-6-hydroxyphenol ⇌ S-Adenosyl-homocysteine + H+ + 2-Octaprenyl-6-methoxyphenol  (cytosol)
   Genes: APA01_RS05690

6. 3-demethylubiquinone-9 3-o-methyltransferase, EC 2.1.1.64
   S-Adenosyl-L-methionine + 2-Octaprenyl-3-methyl-5-hydroxy-6-methoxy-1,4-benzoquinone ⇌ S-Adenosyl-homocysteine + H+ + Ubiquinone-8  (cytosol)
   Genes: APA01_RS05690

7. rxn03397_c0, EC 2.1.1.201
   S-Adenosyl-L-methionine + 2-Octaprenyl-6-methoxy-1,4-benzoquinone → S-Adenosyl-homocysteine + H+ + 2-Octaprenyl-3-methyl-6-methoxy-1,4-benzoquinone  (cytosol)

8. 2-Octaprenyl-3-methyl-6-methoxy-1,4-benzoquinone ,NADPH2:oxygen oxidoreductase, EC 1.14.13.-
   NADPH + O2 + H+ + 2-Octaprenyl-3-methyl-6-methoxy-1,4-benzoquinone → H2O + NADP + 2-Octaprenyl-3-methyl-5-hydroxy-6-methoxy-1,4-benzoquinone  (cytosol)
   Genes: APA01_RS08970

9. Chorismate hydroxymutase, EC 5.4.4.2, 5.4.99.6
   Chorismate → Isochorismate  (cytosol)

10. (1R,6R)-6-hydroxy-2-succinylcyclohexa-2,4-diene-1-carboxylate hydrolyase (2-succinylbenzoate-forming), EC 4.2.1.113
   SHCHC → H2O + Succinylbenzoate  (cytosol)

11. O-Succinylbenzoate:CoA ligase (AMP-forming), EC 6.2.1.26
   ATP + CoA + Succinylbenzoate → PPi + AMP + H+ + Succinylbenzoyl-CoA  (cytosol)

12. O-Succinylbenzoyl-CoA 1,4-dihydroxy-2-naphthoate-lyase, EC 4.1.3.36
   Succinylbenzoyl-CoA → CoA + 1-4-Dihydroxy-2-naphthoate  (cytosol)

Genes: APA01_RS05690, APA01_RS08740, APA01_RS09930, APA01_RS10835, APA01_RS14505, APA01_RS10555, APA01_RS09925, APA01_RS10970, APA01_RS11730, APA01_RS08970